Transport, Outer Membrane Porin in an organism or community that the file does not name (part 1 of 2)
Subsystem of iECO26_1355 (pascalaldo/bigg_models_data), a genome-scale metabolic model of an organism or community that the file does not name. It holds 271 reactions and 7 genes.

reaction | equation | compartment | EC | gene rule | PMID
12PPDRtex: (R)-Propane-1,2-diol transport via diffusion (extracellular to periplasm) | (R)-Propane-1,2-diol [extracellular space] <=> (R)-Propane-1,2-diol [periplasm] | several | - | ECO26_0297 or ECO26_1056 or ECO26_1980 or ECO26_3142 | -
12PPDStex: (S)-Propane-1,2-diol transport via diffusion (extracellular to periplasm) | (S)-Propane-1,2-diol [extracellular space] <=> (S)-Propane-1,2-diol [periplasm] | several | - | ECO26_0297 or ECO26_1056 or ECO26_1980 or ECO26_3142 | -
23CAMPtex: 23cAMP transport via diffusion (extracellular to periplasm) | 2',3'-Cyclic AMP [extracellular space] <=> 2',3'-Cyclic AMP [periplasm] | several | - | ECO26_0297 or ECO26_1056 or ECO26_1980 or ECO26_3142 | -
23CCMPtex: 23cCMP transport via diffusion (extracellular to periplasm) | 2',3'-Cyclic CMP [extracellular space] <=> 2',3'-Cyclic CMP [periplasm] | several | - | ECO26_0297 or ECO26_1056 or ECO26_1980 or ECO26_3142 | -
23CGMPtex: 23cGMP transport via diffusion (extracellular to periplasm) | 2',3'-Cyclic GMP [extracellular space] <=> 2',3'-Cyclic GMP [periplasm] | several | - | ECO26_0297 or ECO26_1056 or ECO26_1980 or ECO26_3142 | -
23CUMPtex: 23cUMP transport via diffusion (extracellular to periplasm) | 2',3'-Cyclic UMP [extracellular space] <=> 2',3'-Cyclic UMP [periplasm] | several | - | ECO26_0297 or ECO26_1056 or ECO26_1980 or ECO26_3142 | -
23DAPPAtex: 2,3-diaminopropionate transport via diffusion | 2,3-diaminopropionate [extracellular space] <=> 2,3-diaminopropionate [periplasm] | several | - | ECO26_0297 or ECO26_1056 or ECO26_1980 or ECO26_3142 | -
26DAHtex: meso-2,6-Diaminoheptanedioate transport via diffusion (extracellular to periplasm) | meso-2,6-Diaminoheptanedioate [extracellular space] <=> meso-2,6-Diaminoheptanedioate [periplasm] | several | - | ECO26_0297 or ECO26_1056 or ECO26_1980 or ECO26_3142 | -
34dhpactex: dihydroxyphenylacetaldehyde transport via diffusion (extracellular to periplasm) | 3,4-Dihydroxyphenylacetaldehyde [extracellular space] <=> 3,4-Dihydroxyphenylacetaldehyde [periplasm] | several | - | ECO26_0297 or ECO26_1056 or ECO26_1980 or ECO26_3142 | -
3AMPtex: 3AMP transport via diffusion (extracellular to periplasm) | 3'-AMP [extracellular space] <=> 3'-AMP [periplasm] | several | - | ECO26_0297 or ECO26_1056 or ECO26_1980 or ECO26_3142 | -
3CMPtex: 3CMP transport via diffusion (extracellular to periplasm) | 3'-cmp [extracellular space] <=> 3'-cmp [periplasm] | several | - | ECO26_0297 or ECO26_1056 or ECO26_1980 or ECO26_3142 | -
3GMPtex: 3GMP transport via diffusion (extracellular to periplasm) | 3'-GMP [extracellular space] <=> 3'-GMP [periplasm] | several | - | ECO26_1056 or ECO26_1980 or ECO26_3142 or ECO26_0297 | -
3HPPtex: 3-hydroxypropionate transport via diffusion (extracellular to periplasm) | 3-Hydroxypropanoate [extracellular space] <=> 3-Hydroxypropanoate [periplasm] | several | - | ECO26_1980 or ECO26_1056 or ECO26_3142 or ECO26_0297 | -
3PEPTtex: LalaDgluMdap (tripeptide) transport via diffusion (extracellular to periplasm) | L-alanine-D-glutamate-meso-2,6-diaminoheptanedioate [extracellular space] <=> L-alanine-D-glutamate-meso-2,6-diaminoheptanedioate [periplasm] | several | - | ECO26_0297 or ECO26_1056 or ECO26_1980 or ECO26_3142 | -
3UMPtex: 3UMP transport via diffusion (extracellular to periplasm) | 3'-UMP [extracellular space] <=> 3'-UMP [periplasm] | several | - | ECO26_0297 or ECO26_1056 or ECO26_1980 or ECO26_3142 | -
4HOXPACDtex: 4-hydroxyphenylacetaldehyde transport via diffusion (extracellular to periplasm) | 4-Hydroxyphenylacetaldehyde [extracellular space] <=> 4-Hydroxyphenylacetaldehyde [periplasm] | several | - | ECO26_0297 or ECO26_1056 or ECO26_1980 or ECO26_3142 | -
4PEPTtex: LalaDgluMdapDala (pentapeptide) transport via diffusion (extracellular to periplasm) | L-alanine-D-glutamate-meso-2,6-diaminoheptanedioate-D-alanine [extracellular space] <=> L-alanine-D-glutamate-meso-2,6-diaminoheptanedioate-D-alanine [periplasm] | several | - | ECO26_0297 or ECO26_1056 or ECO26_1980 or ECO26_3142 | -
5DGLCNtex: 5-Dehydro-D-gluconate transport via diffusion (extracellular to periplasm) | 5-Dehydro-D-gluconate [extracellular space] <=> 5-Dehydro-D-gluconate [periplasm] | several | - | ECO26_0297 or ECO26_1056 or ECO26_3142 or ECO26_1980 | -
5MTRtex: 5-Methylthio-D-ribose transport via proton diffusion (extracellular to periplasm) | 5-Methylthio-D-ribose [extracellular space] <=> 5-Methylthio-D-ribose [periplasm] | several | - | ECO26_1980 or ECO26_1056 or ECO26_3142 or ECO26_0297 | -
ABUTtex: 4-aminobutyrate transport via diffusion (extracellular to periplasm) | 4-Aminobutanoate [extracellular space] <=> 4-Aminobutanoate [periplasm] | several | - | ECO26_0297 or ECO26_1056 or ECO26_1980 or ECO26_3142 | -
ACACtex: acetoacetate transport via diffusion (extracellular to periplasm) | Acetoacetate [extracellular space] <=> Acetoacetate [periplasm] | several | - | ECO26_0297 or ECO26_1056 or ECO26_1980 or ECO26_3142 | -
ACALDtex: acetaldehyde transport via diffusion (extracellular to periplasm) | Acetaldehyde [extracellular space] <=> Acetaldehyde [periplasm] | several | - | ECO26_0297 or ECO26_1056 or ECO26_1980 or ECO26_3142 | -
ACGAL1Ptex: N-acetyl-D-galactosamine 1-phosphate transport via diffusion (extracellular to periplasm) | N-Acetyl-D-galactosamine 1-phosphate [extracellular space] <=> N-Acetyl-D-galactosamine 1-phosphate [periplasm] | several | - | ECO26_0297 or ECO26_1056 or ECO26_1980 or ECO26_3142 | -
ACGALtex: N-acetyl-D-galactosamine transport via diffusion (extracellular to periplasm) | N-Acetyl-D-galactosamine [extracellular space] <=> N-Acetyl-D-galactosamine [periplasm] | several | - | ECO26_0297 or ECO26_1056 or ECO26_1980 or ECO26_3142 | -
ACGAM1Ptex: N-acetyl-D-glucosamine 1-phosphate transport via diffusion (extracellular to periplasm) | N-Acetyl-D-glucosamine 1-phosphate [extracellular space] <=> N-Acetyl-D-glucosamine 1-phosphate [periplasm] | several | - | ECO26_0297 or ECO26_1056 or ECO26_1980 or ECO26_3142 | -
ACGAtex: N-Acetyl-D-glucosamine transport via diffusion (extracellular to periplasm) | N-Acetyl-D-glucosamine [extracellular space] <=> N-Acetyl-D-glucosamine [periplasm] | several | - | ECO26_0297 or ECO26_1056 or ECO26_1980 or ECO26_3142 | -
ACMANAtex: N-acetyl-D-mannosamine transport via diffusion (extracellular to periplasm) | N-Acetyl-D-mannosamine [extracellular space] <=> N-Acetyl-D-mannosamine [periplasm] | several | - | ECO26_0297 or ECO26_1056 or ECO26_1980 or ECO26_3142 | -
ACMUMtex: N-acetylmuramate transport via diffusion (extracellular to periplasm) | N-Acetylmuramate [extracellular space] => N-Acetylmuramate [periplasm] | several | - | ECO26_0297 or ECO26_1056 or ECO26_1980 or ECO26_3142 | -
ACSERtex: O-Acetyl-L-serine transport via diffusion (extracellular to periplasm) | O-Acetyl-L-serine [extracellular space] <=> O-Acetyl-L-serine [periplasm] | several | - | ECO26_1980 or ECO26_3142 or ECO26_0297 or ECO26_1056 | -
ACtex: Acetate transport via diffusion (extracellular to periplasm) | Acetate [extracellular space] <=> Acetate [periplasm] | several | - | ECO26_0297 or ECO26_1056 or ECO26_1980 or ECO26_3142 | -
ADEtex: adenine transport via diffusion (extracellular to periplasm) | Adenine [extracellular space] <=> Adenine [periplasm] | several | - | ECO26_0297 or ECO26_1056 or ECO26_1980 or ECO26_3142 | -
AGMtex: agmatine transport via diffusion (extracellular to periplasm) | Agmatine [extracellular space] <=> Agmatine [periplasm] | several | - | ECO26_0297 or ECO26_1056 or ECO26_1980 or ECO26_3142 | -
AKGtex: alpha-ketoglutarate transport via diffusion (extracellular to periplasm) | 2-Oxoglutarate [extracellular space] <=> 2-Oxoglutarate [periplasm] | several | - | ECO26_0297 or ECO26_1056 or ECO26_1980 or ECO26_3142 | -
ALAALAtex: D-alanyl-D-alanine (DalaDala) transport via diffusion (extracellular to periplasm) | D-Alanyl-D-alanine [extracellular space] <=> D-Alanyl-D-alanine [periplasm] | several | - | ECO26_0297 or ECO26_1056 or ECO26_1980 or ECO26_3142 | -
ALAtex: L-alanine transport via diffusion (extracellular to periplasm) | L-Alanine [extracellular space] <=> L-Alanine [periplasm] | several | - | ECO26_0297 or ECO26_1056 or ECO26_1980 or ECO26_3142 | -
ALLTNtex: allantoin transport via diffusion (extracellular to periplasm) | Allantoin [extracellular space] <=> Allantoin [periplasm] | several | - | ECO26_0297 or ECO26_1056 or ECO26_1980 or ECO26_3142 | -
ALLtex: Allose transport via diffusion (extracellular to periplasm) | D-Allose [extracellular space] <=> D-Allose [periplasm] | several | - | ECO26_0297 or ECO26_1056 or ECO26_1980 or ECO26_3142 | -
AMPtex: AMP transport via diffusion (extracellular to periplasm) | AMP [extracellular space] <=> AMP [periplasm] | several | - | ECO26_3142 or ECO26_1056 or ECO26_1980 or ECO26_0297 | -
ANHGMtex: GlcNAc-anhMurNAc transport via diffusion (extracellular to periplasm) | N-Acetyl-D-glucosamine(anhydrous)N-Acetylmuramic acid [extracellular space] <=> N-Acetyl-D-glucosamine(anhydrous)N-Acetylmuramic acid [periplasm] | several | - | ECO26_0297 or ECO26_1056 or ECO26_1980 or ECO26_3142 | -
ARBTtex: arbutin transport via diffusion (extracellular to periplasm) | Arbutin [extracellular space] => Arbutin [periplasm] | several | - | ECO26_3142 or ECO26_1980 or ECO26_0297 or ECO26_1056 | -
ARBtex: L-arabinose transport via diffusion (extracellular to periplasm) | L-Arabinose [extracellular space] <=> L-Arabinose [periplasm] | several | - | ECO26_0297 or ECO26_1056 or ECO26_1980 or ECO26_3142 | -
ARGtex: L-arginine transport via diffusion (extracellular to periplasm) | L-Arginine [extracellular space] <=> L-Arginine [periplasm] | several | - | ECO26_0297 or ECO26_1056 or ECO26_1980 or ECO26_3142 | -
ASCBtex: L-ascorbate transport via diffusion (extracellular to periplasm) | L-Ascorbate [extracellular space] <=> L-Ascorbate [periplasm] | several | - | ECO26_0297 or ECO26_1056 or ECO26_1980 or ECO26_3142 | -
ASNtex: L-asparagine transport via diffusion (extracellular to periplasm) | L-Asparagine [extracellular space] <=> L-Asparagine [periplasm] | several | - | ECO26_0297 or ECO26_1056 or ECO26_1980 or ECO26_3142 | -
ASO3tex: arsenite transport via diffusion (extracellular to periplasm) | arsenite [extracellular space] <=> arsenite [periplasm] | several | - | ECO26_0297 or ECO26_1056 or ECO26_1980 or ECO26_3142 | -
ASPtex: L-aspartate transport via diffusion (extracellular to periplasm) | L-Aspartate [extracellular space] <=> L-Aspartate [periplasm] | several | - | ECO26_0297 or ECO26_1056 or ECO26_1980 or ECO26_3142 | -
BALAtex: beta-alanine transport via diffusion (extracellular to periplasm) | beta-Alanine [extracellular space] <=> beta-Alanine [periplasm] | several | - | ECO26_0297 or ECO26_1056 or ECO26_1980 or ECO26_3142 | -
BTNtex: Biotin transport via diffusion (extracellular to periplasm) | Biotin [extracellular space] <=> Biotin [periplasm] | several | - | ECO26_3142 or ECO26_1980 or ECO26_0297 or ECO26_1056 | -
BUTSO3tex: butanesulfonate transport via diffusion (extracellular to periplasm) | butanesulfonate [extracellular space] <=> butanesulfonate [periplasm] | several | - | ECO26_0297 or ECO26_1056 or ECO26_1980 or ECO26_3142 | -
BUTtex: Butyrate transport via diffusion (extracellular to periplasm) | Butyrate (n-C4:0) [extracellular space] <=> Butyrate (n-C4:0) [periplasm] | several | - | ECO26_0297 or ECO26_1056 or ECO26_1980 or ECO26_3142 | -
CA2tex: calcium (Ca+2) transport via diffusion (extracellular to periplasm) | Calcium [extracellular space] <=> Calcium [periplasm] | several | 3.6.3.8 | ECO26_0297 or ECO26_1056 or ECO26_1980 or ECO26_3142 | -
CD2tex: cadmium (Cd+2) transport via diffusion (extracellular to periplasm) | Cadmium [extracellular space] <=> Cadmium [periplasm] | several | - | ECO26_0297 or ECO26_1056 or ECO26_1980 or ECO26_3142 | -
CGLYtex: L-Cysteinylglycine transport via diffusion (extracellular to periplasm) | Cys-Gly [extracellular space] <=> Cys-Gly [periplasm] | several | - | ECO26_0297 or ECO26_1056 or ECO26_1980 or ECO26_3142 | -
CHLtex: choline transport via diffusion (extracellular to periplasm) | Choline [extracellular space] <=> Choline [periplasm] | several | - | ECO26_0297 or ECO26_1056 or ECO26_1980 or ECO26_3142 | -
CHTBStex: chitobiose transport via diffusion (extracellular to periplasm) | N,N'-diacetylchitobiose [extracellular space] <=> N,N'-diacetylchitobiose [periplasm] | several | - | ECO26_3142 or ECO26_1056 or ECO26_1980 or ECO26_0297 | -
CITtex: citrate transport via diffusion (extracellular to periplasm) | Citrate [extracellular space] <=> Citrate [periplasm] | several | - | ECO26_0297 or ECO26_1056 or ECO26_1980 or ECO26_3142 | -
CLtex: chloride (Cl-1) transport via diffusion (extracellular to periplasm) | Chloride [extracellular space] <=> Chloride [periplasm] | several | - | ECO26_0297 or ECO26_1056 or ECO26_1980 or ECO26_3142 | -
CMPtex: CMP transport via diffusion (extracellular to periplasm) | CMP [extracellular space] <=> CMP [periplasm] | several | - | ECO26_0297 or ECO26_1056 or ECO26_1980 or ECO26_3142 | -
CMtex: Chloramphenicol transport via diffusion (extracellular to periplasm) | Chloramphenicol [extracellular space] <=> Chloramphenicol [periplasm] | several | - | ECO26_1980 or ECO26_3142 or ECO26_1056 or ECO26_0297 | -
CO2tex: CO2 transport via diffusion (extracellular to periplasm) | CO2 [extracellular space] <=> CO2 [periplasm] | several | - | ECO26_0297 or ECO26_1056 or ECO26_1980 or ECO26_3142 | -
COBALT2tex: cobalt (Co+2) transport via diffusion (extracellular to periplasm) | Co2+ [extracellular space] <=> Co2+ [periplasm] | several | - | ECO26_0297 or ECO26_1056 or ECO26_1980 or ECO26_3142 | -
CRNDtex: D-carnitine transport via diffusion (extracellular to periplasm) | D-Carnitine [extracellular space] <=> D-Carnitine [periplasm] | several | - | ECO26_1980 or ECO26_3142 or ECO26_1056 or ECO26_0297 | -
CRNtex: L-carnitine transport via diffusion (extracellular to periplasm) | L-Carnitine [extracellular space] <=> L-Carnitine [periplasm] | several | - | ECO26_0297 or ECO26_1056 or ECO26_1980 or ECO26_3142 | -
CSNtex: cytosine transport via diffusion (extracellular to periplasm) | Cytosine [extracellular space] <=> Cytosine [periplasm] | several | - | ECO26_0297 or ECO26_1056 or ECO26_1980 or ECO26_3142 | -
CU2tex: copper (Cu+2) transport via diffusion (extracellular to periplasm) | Cu2+ [extracellular space] <=> Cu2+ [periplasm] | several | - | ECO26_3142 or ECO26_0297 or ECO26_1056 or ECO26_1980 | -
CUtex: copper (Cu+1) transport via diffusion (extracellular to periplasm) | Cu+ [extracellular space] <=> Cu+ [periplasm] | several | - | ECO26_0297 or ECO26_1056 or ECO26_1980 or ECO26_3142 | -
CYANtex: Cyanide transport via diffusion (extracellular to periplasm) | Hydrogen cyanide [extracellular space] <=> Hydrogen cyanide [periplasm] | several | - | ECO26_0297 or ECO26_1056 or ECO26_1980 or ECO26_3142 | -
CYNTtex: Cyanate transport via diffusion (extracellular to periplasm) | Cyanate [extracellular space] <=> Cyanate [periplasm] | several | - | ECO26_0297 or ECO26_1056 or ECO26_1980 or ECO26_3142 | -
CYSDtex: D-cysteine transport via diffusion (extracellular to periplasm) | D-Cysteine [extracellular space] <=> D-Cysteine [periplasm] | several | - | ECO26_0297 or ECO26_1056 or ECO26_1980 or ECO26_3142 | -
CYStex: L-cysteine transport via diffusion (extracellular to periplasm) | L-Cysteine [extracellular space] <=> L-Cysteine [periplasm] | several | - | ECO26_0297 or ECO26_1056 or ECO26_1980 or ECO26_3142 | -
CYTDtex: cytidine transport via diffusion (extracellular to periplasm) | Cytidine [extracellular space] <=> Cytidine [periplasm] | several | - | ECO26_0297 or ECO26_1056 or ECO26_1980 or ECO26_3142 | -
D-LACtex: D-lactate transport via diffusion (extracellular to periplasm) | D-Lactate [extracellular space] <=> D-Lactate [periplasm] | several | - | ECO26_0297 or ECO26_1056 or ECO26_1980 or ECO26_3142 | -
DALAtex: D-Alanine transport via diffusion (extracellular to periplasm) | D-Alanine [extracellular space] <=> D-Alanine [periplasm] | several | - | ECO26_0297 or ECO26_1056 or ECO26_1980 or ECO26_3142 | -
DAMPtex: dAMP transport via diffusion (extracellular to periplasm) | dAMP [extracellular space] <=> dAMP [periplasm] | several | - | ECO26_0297 or ECO26_1056 or ECO26_1980 or ECO26_3142 | -
DAPtex: 1,5-Diaminopentane transport via diffusion (extracellular to periplasm) | 1,5-Diaminopentane [extracellular space] <=> 1,5-Diaminopentane [periplasm] | several | - | ECO26_0297 or ECO26_1056 or ECO26_1980 or ECO26_3142 | -
DCAtex: Decanoate transport via diffusion (extracellular to periplasm) | Decanoate (n-C10:0) [extracellular space] <=> Decanoate (n-C10:0) [periplasm] | several | - | ECO26_0297 or ECO26_1056 or ECO26_1980 or ECO26_3142 | -
DCMPtex: dCMP transport via diffusion (extracellular to periplasm) | dCMP [extracellular space] <=> dCMP [periplasm] | several | - | ECO26_0297 or ECO26_1056 or ECO26_1980 or ECO26_3142 | -
DDGLCNtex: 2-dehydro-3-deoxy-D-gluconate transport via diffusion (extracellular to periplasm) | 2-Dehydro-3-deoxy-D-gluconate [extracellular space] <=> 2-Dehydro-3-deoxy-D-gluconate [periplasm] | several | - | ECO26_1056 or ECO26_1980 or ECO26_3142 or ECO26_0297 | -
DGMPtex: dGMP transport via diffusion (extracellular to periplasm) | dGMP [extracellular space] <=> dGMP [periplasm] | several | - | ECO26_0297 or ECO26_1056 or ECO26_1980 or ECO26_3142 | -
DGSNtex: deoxyguanosine transport via diffusion (extracellular to periplasm) | Deoxyguanosine [extracellular space] <=> Deoxyguanosine [periplasm] | several | - | ECO26_0297 or ECO26_1056 or ECO26_1980 or ECO26_3142 | -
DHAtex: Dihydroxyacetone transport via diffusion (extracellular to periplasm) | Dihydroxyacetone [extracellular space] <=> Dihydroxyacetone [periplasm] | several | - | ECO26_0297 or ECO26_1056 or ECO26_1980 or ECO26_3142 | -
DIMPtex: dIMP transport via diffusion (extracellular to periplasm) | dIMP [extracellular space] <=> dIMP [periplasm] | several | - | ECO26_0297 or ECO26_1056 or ECO26_1980 or ECO26_3142 | -
DINStex: deoxyinosine transport via diffusion (extracellular to periplasm) | Deoxyinosine [extracellular space] <=> Deoxyinosine [periplasm] | several | - | ECO26_0297 or ECO26_1056 or ECO26_1980 or ECO26_3142 | -
DMSOtex: Dimethyl sulfoxide transport via diffusion (extracellular to periplasm) | Dimethyl sulfoxide [extracellular space] <=> Dimethyl sulfoxide [periplasm] | several | - | ECO26_0297 or ECO26_1056 or ECO26_1980 or ECO26_3142 | -
DMStex: Dimethyl sulfide transport via diffusion (extracellular to periplasm) | Dimethyl sulfide [extracellular space] <=> Dimethyl sulfide [periplasm] | several | - | ECO26_0297 or ECO26_1056 or ECO26_1980 or ECO26_3142 | -
DOPAtex: dopamine transport via diffusion (extracellular to periplasm) | Dopamine [extracellular space] <=> Dopamine [periplasm] | several | - | ECO26_0297 or ECO26_1056 or ECO26_1980 or ECO26_3142 | -
DOXRBCNtex: Doxorubicin transport via diffusion (extracellular to periplasm) | doxorubicin [extracellular space] <=> doxorubicin [periplasm] | several | - | ECO26_1980 or ECO26_3142 or ECO26_1056 or ECO26_0297 | -
DSERtex: D-serine transport via diffusion (extracellular to periplasm) | D-Serine [extracellular space] <=> D-Serine [periplasm] | several | - | ECO26_0297 or ECO26_1056 or ECO26_1980 or ECO26_3142 | -
DTMPtex: dTMP transport via diffusion (extracellular to periplasm) | dTMP [extracellular space] <=> dTMP [periplasm] | several | - | ECO26_0297 or ECO26_1056 or ECO26_1980 or ECO26_3142 | -
DUMPtex: dUMP transport via diffusion (extracellular to periplasm) | dUMP [extracellular space] <=> dUMP [periplasm] | several | - | ECO26_0297 or ECO26_1056 or ECO26_1980 or ECO26_3142 | -
ETHAtex: ethanolamine transport via diffusion (extracellular) | Ethanolamine [extracellular space] <=> Ethanolamine [periplasm] | several | - | ECO26_0297 or ECO26_1056 or ECO26_1980 or ECO26_3142 | -
ETHSO3tex: ethanesulfonate transport via diffusion (extracellular to periplasm) | ethanesulfonate [extracellular space] <=> ethanesulfonate [periplasm] | several | - | ECO26_0297 or ECO26_1056 or ECO26_1980 or ECO26_3142 | -
ETOHtex: ethanol transport via diffusion (extracellular to periplasm) | Ethanol [extracellular space] <=> Ethanol [periplasm] | several | - | ECO26_0297 or ECO26_1056 or ECO26_1980 or ECO26_3142 | -
F6Ptex: fructose 6-phosphate transport via diffusion (extracellular to periplasm) | D-Fructose 6-phosphate [extracellular space] <=> D-Fructose 6-phosphate [periplasm] | several | - | ECO26_0297 or ECO26_1056 or ECO26_1980 or ECO26_3142 | -
FALDtex: formaldehyde transport via diffusion (extracellular to periplasm) | Formaldehyde [extracellular space] <=> Formaldehyde [periplasm] | several | - | ECO26_0297 or ECO26_1056 or ECO26_1980 or ECO26_3142 | -
FE2tex: iron (II) transport via diffusion (extracellular to periplasm) | Fe2+ [extracellular space] <=> Fe2+ [periplasm] | several | - | ECO26_0297 or ECO26_1056 or ECO26_1980 or ECO26_3142 | -
FE3tex: iron (III) transport via diffusion (extracellular to periplasm) | Fe3+ [extracellular space] <=> Fe3+ [periplasm] | several | - | ECO26_0297 or ECO26_1056 or ECO26_1980 or ECO26_3142 | -
FORtex: formate transport via diffusion (extracellular to periplasm) | Formate [extracellular space] <=> Formate [periplasm] | several | - | ECO26_0297 or ECO26_1056 or ECO26_1980 or ECO26_3142 | -
FRULYStex: fructoselysine transporter via diffusion (extracellular) | fructoselysine [extracellular space] <=> fructoselysine [periplasm] | several | - | ECO26_0297 or ECO26_1056 or ECO26_1980 or ECO26_3142 | -
FRUURtex: D-fructuronate transport via diffusion (extracellular) | D-Fructuronate [extracellular space] <=> D-Fructuronate [periplasm] | several | - | ECO26_0297 or ECO26_1056 or ECO26_1980 or ECO26_3142 | -
FRUtex: D-fructose transport via diffusion (extracellular to periplasm) | D-Fructose [extracellular space] <=> D-Fructose [periplasm] | several | - | ECO26_0297 or ECO26_1056 or ECO26_1980 or ECO26_3142 | -
FUCtex: L-fucose transport via diffusion (extracellular to periplasm) | L-Fucose [extracellular space] <=> L-Fucose [periplasm] | several | - | ECO26_0297 or ECO26_1056 or ECO26_1980 or ECO26_3142 | -
FUMtex: Fumarate transport via diffusion (extracellular to periplasm) | Fumarate [extracellular space] <=> Fumarate [periplasm] | several | - | ECO26_0297 or ECO26_1056 or ECO26_1980 or ECO26_3142 | -
FUSAtex: Fusidic acid transport via diffusion (extracellular to periplasm) | fusidic acid [extracellular space] <=> fusidic acid [periplasm] | several | - | ECO26_1980 or ECO26_3142 or ECO26_1056 or ECO26_0297 | -
G1Ptex: D-glucose 1-phosphate transport via diffusion | D-Glucose 1-phosphate [extracellular space] <=> D-Glucose 1-phosphate [periplasm] | several | - | ECO26_0297 or ECO26_1056 or ECO26_1980 or ECO26_3142 | -
G3PCtex: glycero-3-phosphocholine transport via diffusion (extracellular to periplasm) | sn-Glycero-3-phosphocholine [extracellular space] <=> sn-Glycero-3-phosphocholine [periplasm] | several | - | ECO26_0297 or ECO26_1056 or ECO26_1980 or ECO26_3142 | -
G3PEtex: glycero-3-phosphoethanolamine transport via diffusion (extracellular to periplasm) | sn-Glycero-3-phosphoethanolamine [extracellular space] <=> sn-Glycero-3-phosphoethanolamine [periplasm] | several | - | ECO26_1056 or ECO26_1980 or ECO26_3142 or ECO26_0297 | -
G3PGtex: glycerophoglycerol transport via diffusion (extracellular to periplasm) | Glycerophosphoglycerol [extracellular space] <=> Glycerophosphoglycerol [periplasm] | several | - | ECO26_0297 or ECO26_1056 or ECO26_1980 or ECO26_3142 | -
G3PItex: glycero-3-phospho-1-inositol transport via diffusion (extracellular to periplasm) | sn-Glycero-3-phospho-1-inositol [extracellular space] <=> sn-Glycero-3-phospho-1-inositol [periplasm] | several | - | ECO26_0297 or ECO26_1056 or ECO26_1980 or ECO26_3142 | -
G3PStex: glycerophosphserine transport via diffusion (extracellular to periplasm) | Glycerophosphoserine [extracellular space] <=> Glycerophosphoserine [periplasm] | several | - | ECO26_0297 or ECO26_1056 or ECO26_1980 or ECO26_3142 | -
G6Ptex: glucose 6-phosphate transport via diffusion (extracellular to periplasm) | D-Glucose 6-phosphate [extracellular space] <=> D-Glucose 6-phosphate [periplasm] | several | - | ECO26_0297 or ECO26_1056 or ECO26_1980 or ECO26_3142 | -
GAL1Ptex: D-galactose 1-phosphate transport via diffusion (extracellular to periplasm) | alpha-D-Galactose 1-phosphate [extracellular space] <=> alpha-D-Galactose 1-phosphate [periplasm] | several | - | ECO26_0297 or ECO26_1056 or ECO26_1980 or ECO26_3142 | -
GALBDtex: beta D-galactose transport via diffusion (extracellular to periplasm) | beta D-Galactose [extracellular space] <=> beta D-Galactose [periplasm] | several | - | ECO26_0297 or ECO26_1056 or ECO26_1980 or ECO26_3142 | -
GALCTNLtex: L-galactonate transport via diffusion (extracellular to periplasm) | L-Galactonate [extracellular space] <=> L-Galactonate [periplasm] | several | - | ECO26_3142 or ECO26_1980 or ECO26_1056 or ECO26_0297 | -
GALCTNtex: D-galactonate transport via diffusion (extracellular to periplasm) | D-Galactonate [extracellular space] <=> D-Galactonate [periplasm] | several | - | ECO26_0297 or ECO26_1056 or ECO26_1980 or ECO26_3142 | -
GALCTtex: D-galactarte transport via diffusion (extracellular to periplasm) | D-Galactarate [extracellular space] <=> D-Galactarate [periplasm] | several | - | ECO26_0297 or ECO26_1056 or ECO26_1980 or ECO26_3142 | -
GALTtex: Galactitol transport via diffusion (extracellular to periplasm) | Galactitol [extracellular space] <=> Galactitol [periplasm] | several | - | ECO26_0297 or ECO26_1056 or ECO26_1980 or ECO26_3142 | -
GALURtex: D-galacturonate transport via diffusion (extracellular to periplasm) | D-Galacturonate [extracellular space] <=> D-Galacturonate [periplasm] | several | - | ECO26_0297 or ECO26_1056 or ECO26_1980 or ECO26_3142 | -
GALtex: D-galactose transport via diffusion (extracellular to periplasm) | D-Galactose [extracellular space] <=> D-Galactose [periplasm] | several | - | ECO26_0297 or ECO26_1056 or ECO26_1980 or ECO26_3142 | -
GAMAN6Ptex: D-glucosamine 6-phosphate transport via diffusion (extracellular to periplasm) | D-Glucosamine 6-phosphate [extracellular space] <=> D-Glucosamine 6-phosphate [periplasm] | several | - | ECO26_0297 or ECO26_1056 or ECO26_1980 or ECO26_3142 | -
GAMtex: D-glucosamine transport via diffusion (extracellular to periplasm) | D-Glucosamine [extracellular space] <=> D-Glucosamine [periplasm] | several | - | ECO26_0297 or ECO26_1056 or ECO26_1980 or ECO26_3142 | -
GBBTNtex: gamma-butyrobetaine transport via diffusion (extracellular to periplasm) | gamma-butyrobetaine [extracellular space] <=> gamma-butyrobetaine [periplasm] | several | - | ECO26_0297 or ECO26_1056 or ECO26_1980 or ECO26_3142 | -
GDPtex: GDP transport via diffusion (extracellular to periplasm) | GDP [extracellular space] <=> GDP [periplasm] | several | - | ECO26_1980 or ECO26_3142 or ECO26_1056 or ECO26_0297 | -
GLCNtex: D-gluconate transport via diffusion (extracellular to periplasm) | D-Gluconate [extracellular space] <=> D-Gluconate [periplasm] | several | - | ECO26_0297 or ECO26_1056 or ECO26_1980 or ECO26_3142 | -
GLCRtex: D-glucarate transport via diffusion (extracellular to periplasm) | D-Glucarate [extracellular space] <=> D-Glucarate [periplasm] | several | - | ECO26_0297 or ECO26_1056 or ECO26_1980 or ECO26_3142 | -
GLCUR1Ptex: D-glucuronate 1-phosphate transport via diffusion (extracellular to periplasm) | D-Glucuronate 1-phosphate [extracellular space] <=> D-Glucuronate 1-phosphate [periplasm] | several | - | ECO26_0297 or ECO26_1056 or ECO26_1980 or ECO26_3142 | -
GLCURtex: D-glucuronat transport via diffusion (extracellular to periplasm) | D-Glucuronate [extracellular space] <=> D-Glucuronate [periplasm] | several | - | ECO26_0297 or ECO26_1056 or ECO26_1980 or ECO26_3142 | -
GLCtex: glucose transport via diffusion (extracellular to periplasm) | D-Glucose [extracellular space] <=> D-Glucose [periplasm] | several | - | ECO26_0297 or ECO26_1056 or ECO26_1980 or ECO26_3142 | -
GLNtex: L-glutamine transport via diffusion (extracellular to periplasm) | L-Glutamine [extracellular space] <=> L-Glutamine [periplasm] | several | - | ECO26_0297 or ECO26_1056 or ECO26_1980 or ECO26_3142 | -
GLUtex: L-glutamate transport via diffusion (extracellular to periplasm) | L-Glutamate [extracellular space] <=> L-Glutamate [periplasm] | several | - | ECO26_0297 or ECO26_1056 or ECO26_1980 or ECO26_3142 | -
GLYALDtex: Glyceraldehyde transport via diffusion (extracellular to periplasm) | D-Glyceraldehyde [extracellular space] <=> D-Glyceraldehyde [periplasm] | several | - | ECO26_0297 or ECO26_1056 or ECO26_1980 or ECO26_3142 | -
GLYBtex: Glycine betaine transport via diffusion (extracellular to periplasm) | Glycine betaine [extracellular space] <=> Glycine betaine [periplasm] | several | - | ECO26_0297 or ECO26_1056 or ECO26_1980 or ECO26_3142 | -
GLYC2Ptex: Glycerol-2-phosphate transport via diffusion (extracellular to periplasm) | Glycerol 2-phosphate [extracellular space] <=> Glycerol 2-phosphate [periplasm] | several | - | ECO26_3142 or ECO26_0297 or ECO26_1056 or ECO26_1980 | -